Redox Metabolism in an organism or community that the file does not name
Subsystem of 1056 (emmaatlls/git_repository_emma), a genome-scale metabolic model of an organism or community that the file does not name. It holds 4 reactions and 3 genes.
The model file names no subsystems; reactions are grouped by the subsystem or pathway that their identifiers have in BiGG, VMH, KEGG or MetaCyc, so a group may be only a fragment of its pathway.

1. Aldehyde dehydrogenase  formaldehyde  NAD, EC 1.2.1.46
   Formaldehyde + H2O + NAD+ => Formate + 2 H+ + NADH  (cytosol)
   Genes: LGNGDG_02641

2. Nitronate Monooxygenase
   Ethanolamine + Reduced FMN + O2 => Acetaldehyde + FMN C17H19N4O9P + Nitrite + 6 H+  (cytosol)
   Genes: LGNGDG_00178

3. CMCBTFL
   Carboxymycobactin T (R=8 carbon, final carbon is carboxyl group) [cytosol] + Iron (Fe3+) [extracellular space] => Iron(III) chelated carboxymycobactin T (R=8 carbon, final carbon is carboxyl group) [cytosol]
   Genes: LGNGDG_00052

4. CMCBTFU
   Iron(III) chelated carboxymycobactin T (R=8 carbon, final carbon is carboxyl group) => Carboxymycobactin T (R=8 carbon, final carbon is carboxyl group) + Iron (Fe3+) + H+  (cytosol)
   Genes: LGNGDG_00052